# Metabolic pathways - Mycolicibacterium farcinogenes (part 8 of 9)
KEGG pathway mfg01100
Organism: Mycolicibacterium farcinogenes (Prokaryotes > Bacteria > Actinomycetota > Mycolicibacterium)
Derived from the reference map by orthology, which does not show that the pathway is active here.

## Further reactions
* Nicotinate D-ribonucleotide <=> Deamino-NAD+. Deamino-NAD+ + H2O <=> AMP + Nicotinate D-ribonucleotide (R03004, EC 3.6.1.22, 3.6.1.9). Catalysed by NAD+ diphosphatase: nudC (K6L26_22700); nucleoside triphosphate diphosphatase: K6L26_08225.
* Nicotinate D-ribonucleotide <=> Nicotinate D-ribonucleoside. Nicotinate D-ribonucleotide + H2O <=> Nicotinate D-ribonucleoside + Orthophosphate (R03346, EC 3.1.3.5). Catalysed by 5'-nucleotidase: K6L26_20540.
* Nicotinate D-ribonucleoside <=> Nicotinate. Nicotinate D-ribonucleoside + Orthophosphate <=> Nicotinate + alpha-D-Ribose 1-phosphate + H+ (R02295, EC 2.4.2.1). Catalysed by purine-nucleoside phosphorylase: K6L26_23775.
* NAD+ <=> NADP+. ATP + NAD+ <=> ADP + NADP+ (R00104, EC 2.7.1.23). Catalysed by NAD+ kinase: K6L26_14860.
* NAD+ <=> NADP+. NADPH + NAD+ <=> NADP+ + NADH (R00112, EC 1.6.1.1). Catalysed by NAD(P) transhydrogenase: sthA (K6L26_19370).
* NAD+ <=> Nicotinamide. NAD+ + Histone N6-acetyl-L-lysine + H2O <=> Nicotinamide + Histone-L-lysine + O-Acetyl-ADP-ribose + H+ (R10633, EC 2.3.1.286). Catalysed by NAD-dependent protein deacetylase/lipoamidase: K6L26_09290.
* NAD+ <=> Nicotinamide. NAD+ + Protein N6-acetyl-L-lysine + H2O <=> Nicotinamide + Protein lysine + O-Acetyl-ADP-ribose + H+ (R10634, EC 2.3.1.286). Catalysed by NAD-dependent protein deacetylase/lipoamidase: K6L26_09290.
* NAD+ <=> NADP+. NADPH + NAD+ + H+ <=> NADP+ + NADH + H+ (R13176, EC 7.1.1.1). Catalysed by proton-translocating NAD(P)+ transhydrogenase subunit alpha: K6L26_00560; proton-translocating NAD(P)+ transhydrogenase subunit beta: pntB (K6L26_00565).
* dGDP <=> dGTP. dGTP + Pyruvate <=> dGDP + Phosphoenolpyruvate (R01858, EC 2.7.1.40). Catalysed by pyruvate kinase: pyk.
* dGDP <=> dGMP. ATP + dGMP <=> ADP + dGDP (R02090, EC 2.7.4.8). Catalysed by guanylate kinase: gmk.
* dCDP <=> dCMP. ATP + dCMP <=> ADP + dCDP (R01665, EC 2.7.4.25). Catalysed by CMP/dCMP kinase: cmk.
* Links Enzyme N6-(lipoyl)lysine + 4-Methyl-2-oxopentanoate and [Dihydrolipoyllysine-residue (2-methylpropanoyl)transferase] S-(3-methylbutanoyl)dihydrolipoyllysine. 4-Methyl-2-oxopentanoate + Enzyme N6-(lipoyl)lysine <=> [Dihydrolipoyllysine-residue (2-methylpropanoyl)transferase] S-(3-methylbutanoyl)dihydrolipoyllysine + CO2 (R01702, EC 1.2.4.4). Catalysed by 2-oxoisovalerate dehydrogenase E1 component subunit alpha: pdhA; 2-oxoisovalerate dehydrogenase E1 component subunit beta: K6L26_11570; 2-oxoisovalerate dehydrogenase E1 component: K6L26_20535.
* L-Alanine <=> Pyruvate. L-Alanine + NAD+ + H2O <=> Pyruvate + Ammonia + NADH + H+ (R00396, EC 1.4.1.1). Catalysed by alanine dehydrogenase: ald (K6L26_19710), ald (K6L26_29375).
* L-Alanine <=> D-Alanine (R00401, EC 5.1.1.1). Catalysed by alanine racemase: alr (K6L26_24660).
* (1R,6S)-1,6-Dihydroxycyclohexa-2,4-diene-1-carboxylate <=> Benzoate. Benzoate + NADPH + H+ + Oxygen <=> (1R,6S)-1,6-Dihydroxycyclohexa-2,4-diene-1-carboxylate + NADP+ (R05622, EC 1.14.12.10). Catalysed by benzoate/toluate 1,2-dioxygenase subunit alpha: benA; benzoate/toluate 1,2-dioxygenase subunit beta: benB.
* L-Citrulline <=> L-Arginine. L-Arginine + H2O <=> L-Citrulline + Ammonia (R00552, EC 3.5.3.6). Catalysed by arginine deiminase: arcA (K6L26_08050), K6L26_25565.
* 4-Guanidinobutanamide <=> 4-Guanidinobutanoate. 4-Guanidinobutanamide + H2O <=> 4-Guanidinobutanoate + Ammonia (R03180, EC 3.5.1.4). Catalysed by amidase: K6L26_12620, K6L26_15880, K6L26_20320, K6L26_25090, K6L26_29560, K6L26_30870.
* Indole <=> L-Tryptophan. L-Serine + Indole <=> L-Tryptophan + H2O (R00674, EC 4.2.1.20). Catalysed by tryptophan synthase alpha chain: trpA; tryptophan synthase beta chain: trpB; tryptophan synthase beta chain: K6L26_16915.
* Pyridoxal phosphate <=> Pyridoxamine phosphate. Pyridoxamine phosphate + H2O + Oxygen <=> Pyridoxal phosphate + Ammonia + Hydrogen peroxide (R00277, EC 1.4.3.5). Catalysed by pyridoxamine 5'-phosphate oxidase: pdxH.
* Pyridoxamine phosphate <=> Pyridoxamine. ATP + Pyridoxamine <=> ADP + Pyridoxamine phosphate (R02493, EC 2.7.1.35). Catalysed by pyridoxine kinase: thiD.
* D-Gluconic acid <=> 6-Phospho-D-gluconate. ATP + D-Gluconic acid <=> ADP + 6-Phospho-D-gluconate (R01737, EC 2.7.1.12). Catalysed by gluconokinase: K6L26_17060.
* O-Phospho-L-serine <=> L-Cysteine. O-Phospho-L-serine + Hydrogen sulfide <=> L-Cysteine + Orthophosphate (R07274, EC 2.5.1.47). Catalysed by cysteine synthase: K6L26_04455.
* O-Phospho-L-serine <=> S-Sulfo-L-cysteine. O-Phospho-L-serine + Thiosulfate <=> S-Sulfo-L-cysteine + Orthophosphate (R12092, EC 2.8.5.1). Catalysed by S-sulfo-L-cysteine synthase (3-phospho-L-serine-dependent): K6L26_10040, K6L26_16565.
* Thiamine <=> 5-(2-Hydroxyethyl)-4-methylthiazole + 4-Amino-5-hydroxymethyl-2-methylpyrimidine. Thiamine + H2O <=> 4-Amino-5-hydroxymethyl-2-methylpyrimidine + 5-(2-Hydroxyethyl)-4-methylthiazole + H+ (R02133, EC 3.5.99.2). Catalysed by thiaminase (transcriptional activator TenA): tenA (K6L26_16020).
* 4-Amino-5-aminomethyl-2-methylpyrimidine <=> 4-Amino-5-hydroxymethyl-2-methylpyrimidine. 4-Amino-5-aminomethyl-2-methylpyrimidine + H2O <=> 4-Amino-5-hydroxymethyl-2-methylpyrimidine + Ammonia (R09993, EC 3.5.99.2). Catalysed by thiaminase (transcriptional activator TenA): tenA.
* Tryptamine <=> Indole-3-acetaldehyde. Tryptamine + H2O + Oxygen <=> Indole-3-acetaldehyde + Ammonia + Hydrogen peroxide (R02173, EC 1.4.3.4). Catalysed by monoamine oxidase: K6L26_16370, K6L26_22540, K6L26_30410.
* Androstenedione <=> Androsta-1,4-diene-3,17-dione. Androstenedione + Acceptor <=> Androsta-1,4-diene-3,17-dione + Reduced acceptor (R09884, EC 1.3.99.4). Catalysed by 3-oxosteroid 1-dehydrogenase: K6L26_05660, K6L26_10870, K6L26_27825.
* Androsta-1,4-diene-3,17-dione <=> 9alpha-Hydroxyandrosta-1,4-diene-3,17-dione. Androsta-1,4-diene-3,17-dione + 2 Reduced ferredoxin + 2 H+ + Oxygen <=> 9alpha-Hydroxyandrosta-1,4-diene-3,17-dione + 2 Oxidized ferredoxin + H2O (R09860, EC 1.14.15.30). Catalysed by 3-ketosteroid 9alpha-monooxygenase subunit A: K6L26_05780, K6L26_16780, K6L26_23275, K6L26_27820, K6L26_28195; 3-ketosteroid 9alpha-monooxygenase subunit B: K6L26_05330, K6L26_27675.
* 3-Hydroxy-9,10-secoandrosta-1,3,5(10)-triene-9,17-dione <=> 3,4-Dihydroxy-9,10-secoandrosta-1,3,5(10)-triene-9,17-dione. 3-Hydroxy-9,10-secoandrosta-1,3,5(10)-triene-9,17-dione + Reduced FMN + Oxygen <=> 3,4-Dihydroxy-9,10-secoandrosta-1,3,5(10)-triene-9,17-dione + FMN + H2O (R09819, EC 1.14.14.12). Catalysed by 3-hydroxy-9,10-secoandrosta-1,3,5(10)-triene-9,17-dione monooxygenase: K6L26_05335, K6L26_16785, K6L26_19270, K6L26_19280, K6L26_19285, K6L26_22340, K6L26_27680; 3-hydroxy-9,10-secoandrosta-1,3,5(10)-triene-9,17-dione monooxygenase reductase component: K6L26_05350.
* 3,4-Dihydroxy-9,10-secoandrosta-1,3,5(10)-triene-9,17-dione <=> 3-Hydroxy-5,9,17-trioxo-4,5:9,10-disecoandrosta-1(10),2-dien-4-oate. 3,4-Dihydroxy-9,10-secoandrosta-1,3,5(10)-triene-9,17-dione + Oxygen <=> 3-Hydroxy-5,9,17-trioxo-4,5:9,10-disecoandrosta-1(10),2-dien-4-oate (R04597, EC 1.13.11.25). Catalysed by 3,4-dihydroxy-9,10-secoandrosta-1,3,5(10)-triene-9,17-dione 4,5-dioxygenase: K6L26_05345, K6L26_16790, bphC (K6L26_27685).
* 3-Hydroxy-5,9,17-trioxo-4,5:9,10-disecoandrosta-1(10),2-dien-4-oate <=> 3-[(3aS,4S,7aS)-7a-Methyl-1,5-dioxo-octahydro-1H-inden-4-yl]propanoate. 3-Hydroxy-5,9,17-trioxo-4,5:9,10-disecoandrosta-1(10),2-dien-4-oate + H2O <=> 3-[(3aS,4S,7aS)-7a-Methyl-1,5-dioxo-octahydro-1H-inden-4-yl]propanoate + (2Z,4Z)-2-Hydroxyhexa-2,4-dienoate (R09883, EC 3.7.1.17). Catalysed by 4,5:9,10-diseco-3-hydroxy-5,9,17-trioxoandrosta-1(10),2-diene-4-oate hydrolase: K6L26_05340.
* 3-[(3aS,4S,7aS)-7a-Methyl-1,5-dioxo-octahydro-1H-inden-4-yl]propanoate <=> 3-[(3aS,4S,7aS)-7a-Methyl-1,5-dioxo-octahydro-1H-inden-4-yl]propanoyl-CoA. ATP + 3-[(3aS,4S,7aS)-7a-Methyl-1,5-dioxo-octahydro-1H-inden-4-yl]propanoate + CoA <=> AMP + Diphosphate + 3-[(3aS,4S,7aS)-7a-Methyl-1,5-dioxo-octahydro-1H-inden-4-yl]propanoyl-CoA (R10769, EC 6.2.1.41). Catalysed by HIP---CoA ligase: fadD3 (K6L26_05485), K6L26_11395.
* Thymine <=> Thymidine. Thymidine + Orthophosphate <=> Thymine + 2-Deoxy-D-ribose 1-phosphate (R01570, EC 2.4.2.2, 2.4.2.4). Catalysed by thymidine phosphorylase: K6L26_24100; purine/pyrimidine-nucleoside phosphorylase: K6L26_26430.
* dTTP <=> dTMP. dTTP + H2O <=> dTMP + Diphosphate (R11323, EC 3.6.1.9, 3.6.1.-). Catalysed by nucleoside triphosphate diphosphatase: K6L26_08225; nucleoside triphosphate pyrophosphatase: K6L26_23370.
* Thymidine <=> dTMP. dTMP + H2O <=> Thymidine + Orthophosphate (R01569, EC 3.1.3.5). Catalysed by 5'-nucleotidase: K6L26_20540.
* 7,8-Diaminononanoate <=> 8-Amino-7-(carboxyamino)nonanoate. 7,8-Diaminononanoate + CO2 <=> 8-Amino-7-(carboxyamino)nonanoate (R12933, EC 6.3.3.3). Catalysed by dethiobiotin synthetase: bioD.
* Pimeloyl-CoA <=> 6-Carboxyhex-2-enoyl-CoA. Pimeloyl-CoA + NAD+ <=> 6-Carboxyhex-2-enoyl-CoA + NADH + H+ (R05311, EC 1.3.1.62). Catalysed by pimeloyl-CoA dehydrogenase large subunit: K6L26_02425; pimeloyl-CoA dehydrogenase small subunit: K6L26_21830.
* 3-Hydroxypimeloyl-CoA <=> 3-Oxopimeloyl-CoA. 3-Hydroxypimeloyl-CoA + NAD+ <=> 3-Oxopimeloyl-CoA + NADH + H+ (R05305, EC 1.1.1.35). Catalysed by 3-hydroxyacyl-CoA dehydrogenase / enoyl-CoA hydratase / 3-hydroxybutyryl-CoA epimerase: K6L26_06680.
* 3-Oxopimeloyl-CoA <=> Glutaryl-CoA. 3-Oxopimeloyl-CoA + CoA <=> Glutaryl-CoA + Acetyl-CoA (R05586, EC 2.3.1.16). Catalysed by acetyl-CoA acyltransferase: K6L26_05520, K6L26_05605, K6L26_08645, K6L26_09205, K6L26_11030, K6L26_18480, K6L26_19805.
* Biotin <=> Biotinyl-5'-AMP. ATP + Biotin <=> Diphosphate + Biotinyl-5'-AMP (R01074, EC 6.3.4.15). Catalysed by BirA family transcriptional regulator, biotin operon repressor / biotin---[acetyl-CoA-carboxylase] ligase: K6L26_23270.
* Biotinyl-5'-AMP <=> Holo-[carboxylase]. Biotinyl-5'-AMP + Apo-[carboxylase] <=> AMP + Holo-[carboxylase] (R05145, EC 6.3.4.15). Catalysed by BirA family transcriptional regulator, biotin operon repressor / biotin---[acetyl-CoA-carboxylase] ligase: K6L26_23270.
* (S)-Allantoin <=> (R)(-)-Allantoin (R03925, EC 5.1.99.3). Catalysed by allantoin racemase: K6L26_16285.
* (S)-Ureidoglycine <=> (S)-Ureidoglycolate. (S)-Ureidoglycine + H2O <=> (S)-Ureidoglycolate + Ammonia (R05554, EC 3.5.3.26). Catalysed by (S)-ureidoglycine aminohydrolase: K6L26_16290.
* Urea <=> Urea-1-carboxylate. ATP + Urea + HCO3- <=> ADP + Orthophosphate + Urea-1-carboxylate (R00774, EC 6.3.4.6). Catalysed by urea/guanidine carboxylase: K6L26_21855.
* Urea-1-carboxylate <=> CO2. Urea-1-carboxylate + H2O <=> 2 CO2 + 2 Ammonia (R00005, EC 3.5.1.54). Catalysed by allophanate hydrolase: atzF (K6L26_21850).
* Urea <=> HCO3-. Urea + 2 H2O <=> HCO3- + 2 Ammonia (R13420, EC 3.5.1.5). Catalysed by urease subunit alpha: K6L26_15415; urease subunit beta: K6L26_15410; urease subunit gamma: K6L26_15405.
* HCO3- <=> CO2. HCO3- + H+ <=> CO2 + H2O (R10092, EC 4.2.1.1). Catalysed by carbonic anhydrase: K6L26_05005, K6L26_10210, K6L26_16485, K6L26_26405.
* ADP-glucose <=> alpha-Maltose 1-phosphate. ADP-glucose + D-Glucose 1-phosphate <=> ADP + alpha-Maltose 1-phosphate (R11530, EC 2.4.1.342). Catalysed by alpha-maltose-1-phosphate synthase: glgA (K6L26_09680).
* alpha-Maltose 1-phosphate <=> Amylose. alpha-Maltose 1-phosphate + Amylose(n) <=> Orthophosphate + Amylose(n+2) (R09994, EC 2.4.99.16). Catalysed by starch synthase (maltosyl-transferring): K6L26_10545.
* Starch <=> Dextrin. Starch <=> Dextrin + Maltose (R02112, EC 3.2.1.1, 3.2.1.133). Catalysed by cyclomaltodextrinase / maltogenic alpha-amylase / neopullulanase: K6L26_15605; maltose alpha-D-glucosyltransferase / alpha-amylase: treS (K6L26_02405).
* Cyclomaltodextrin <=> Maltodextrin. Cyclomaltodextrin + H2O <=> Maltodextrin (R03122, EC 3.2.1.54). Catalysed by cyclomaltodextrinase / maltogenic alpha-amylase / neopullulanase: K6L26_15605.
* Maltodextrin <=> Maltose. Maltodextrin + H2O <=> Maltose (R11262, EC 3.2.1.1, 3.2.1.133). Catalysed by cyclomaltodextrinase / maltogenic alpha-amylase / neopullulanase: K6L26_15605; maltose alpha-D-glucosyltransferase / alpha-amylase: treS.
* Maltose <=> D-Glucose. Maltose + H2O <=> 2 D-Glucose (R00028, EC 3.2.1.20). Catalysed by alpha-glucosidase: K6L26_11855.
* Maltose <=> alpha,alpha-Trehalose (R01557, EC 5.4.99.16). Catalysed by maltose alpha-D-glucosyltransferase / alpha-amylase: treS.
* Maltose <=> D-Glucose. Amylose + n D-Glucose <=> n Maltose (R05196, EC 2.4.1.25). Catalysed by 4-alpha-glucanotransferase: malQ.
* Maltose <=> alpha-Maltose 1-phosphate. ATP + Maltose <=> ADP + alpha-Maltose 1-phosphate (R09945, EC 2.7.1.175). Catalysed by maltokinase: K6L26_02410.
* 4a-Hydroxytetrahydrobiopterin <=> Dihydrobiopterin. 4a-Hydroxytetrahydrobiopterin <=> Dihydrobiopterin + H2O (R04734, EC 4.2.1.96). Catalysed by 4a-hydroxytetrahydrobiopterin dehydratase: K6L26_09415, K6L26_19915.
* Tetrahydrobiopterin <=> 7,8-Dihydrobiopterin. Tetrahydrobiopterin + NADP+ <=> 7,8-Dihydrobiopterin + NADPH + H+ (R11765, EC 1.5.1.3). Catalysed by dihydrofolate reductase: K6L26_19660.
* Naringenin <=> Naringenin 7-O-beta-D-glucoside. Naringenin 7-O-beta-D-glucoside + H2O <=> Naringenin + beta-D-Glucose (R13081, EC 3.2.1.21). Catalysed by beta-glucosidase: K6L26_20205.
* Tyramine <=> 4-Hydroxyphenylacetaldehyde. Tyramine + H2O + Oxygen <=> 4-Hydroxyphenylacetaldehyde + Ammonia + Hydrogen peroxide (R02382, EC 1.4.3.21, 1.4.3.4). Catalysed by monoamine oxidase: K6L26_16370, K6L26_22540, K6L26_30410; primary-amine oxidase: K6L26_07055, K6L26_14480, K6L26_20295.
* Trehalose dimycolate <=> Mycolic acid. Trehalose dimycolate + H2O <=> Mycolic acid + Trehalose monomycolate (R13279). Catalysed by trehalose dimycolate hydrolase: K6L26_07470, K6L26_24965; trehalose dimycolate hydrolase: K6L26_22240.
* L-2,4-Diaminobutanoate <=> 1,3-Diaminopropane. L-2,4-Diaminobutanoate <=> 1,3-Diaminopropane + CO2 (R07650, EC 4.1.1.86). Catalysed by L-2,4-diaminobutyrate decarboxylase: K6L26_05170.
* 1,3-Diaminopropane <=> 3-Aminopropanal. 1,3-Diaminopropane + Oxygen + H2O <=> 3-Aminopropanal + Ammonia + Hydrogen peroxide (R03139, EC 1.4.3.21). Catalysed by primary-amine oxidase: K6L26_07055, K6L26_14480, K6L26_20295.
* Ectoine <=> 5-Hydroxyectoine. Ectoine + 2-Oxoglutarate + Oxygen <=> 5-Hydroxyectoine + Succinate + CO2 (R08050, EC 1.14.11.55). Catalysed by ectoine hydroxylase: thpD (K6L26_14255).
* (S)-4-Hydroxymandelonitrile <=> Dhurrin. Dhurrin + H2O <=> (S)-4-Hydroxymandelonitrile + beta-D-Glucose (R10035, EC 3.2.1.21). Catalysed by beta-glucosidase: K6L26_20205.
* 3-Dehydrosphinganine <=> Oxidized ceramide. 3-Dehydrosphinganine + Acyl-CoA <=> Oxidized ceramide + CoA (R13552, EC 2.3.1.-). Catalysed by bacterial ceramide synthase: K6L26_05150.
* Galactosylceramide <=> Sulfatide. Sulfatide + H2O <=> Galactosylceramide + Sulfate (R04856, EC 3.1.6.1). Catalysed by arylsulfatase: K6L26_09050, K6L26_09055.
* Reduced FMN <=> FMN. Reduced FMN + NADP+ <=> FMN + NADPH + H+ (R05706, EC 1.5.1.38). Catalysed by FMN reductase: K6L26_10890.
* Reduced FMN <=> Dimethylbenzimidazole. Reduced FMN + Oxygen <=> Dimethylbenzimidazole + D-Erythrose 4-phosphate + H2O (R09083, EC 1.13.11.79). Catalysed by 5,6-dimethylbenzimidazole synthase: bluB (K6L26_05260).
* S-(Hydroxymethyl)glutathione <=> S-Formylglutathione. S-(Hydroxymethyl)glutathione + NAD+ <=> S-Formylglutathione + NADH + H+ (R06983, EC 1.1.1.284). Catalysed by S-(hydroxymethyl)glutathione dehydrogenase / alcohol dehydrogenase: K6L26_00310, K6L26_06080, K6L26_21720.
* Methylamine <=> N-Methyl-L-glutamate. Methylamine + L-Glutamate <=> Ammonia + N-Methyl-L-glutamate (R01586, EC 2.1.1.21). Catalysed by methylamine---glutamate N-methyltransferase subunit A: K6L26_03840; methylamine---glutamate N-methyltransferase subunit B: K6L26_03835; methylamine---glutamate N-methyltransferase subunit C: K6L26_03830.
* Molybdoenzyme molybdenum cofactor <=> Guanylyl molybdenum cofactor. Molybdoenzyme molybdenum cofactor + GTP <=> Guanylyl molybdenum cofactor + Diphosphate (R11581, EC 2.7.7.77). Catalysed by molybdenum cofactor guanylyltransferase: K6L26_12040.
* Dopamine <=> 3,4-Dihydroxyphenylacetaldehyde. Dopamine + H2O + Oxygen <=> 3,4-Dihydroxyphenylacetaldehyde + Ammonia + Hydrogen peroxide (R04300, EC 1.4.3.21, 1.4.3.4). Catalysed by monoamine oxidase: K6L26_16370, K6L26_22540, K6L26_30410; primary-amine oxidase: K6L26_07055, K6L26_14480, K6L26_20295.
* Dopamine <=> 3-Methoxytyramine. S-Adenosyl-L-methionine + Dopamine <=> S-Adenosyl-L-homocysteine + 3-Methoxytyramine (R04301, EC 2.1.1.6). Catalysed by catechol O-methyltransferase: K6L26_14910.
* 3-Methoxytyramine <=> 3-Methoxy-4-hydroxyphenylacetaldehyde. 3-Methoxytyramine + H2O + Oxygen <=> 3-Methoxy-4-hydroxyphenylacetaldehyde + Hydrogen peroxide + Ammonia (R04890, EC 1.4.3.4). Catalysed by monoamine oxidase: K6L26_16370, K6L26_22540, K6L26_30410.
* Homovanillate <=> 3,4-Dihydroxyphenylacetate. S-Adenosyl-L-methionine + 3,4-Dihydroxyphenylacetate <=> S-Adenosyl-L-homocysteine + Homovanillate (R03304, EC 2.1.1.6). Catalysed by catechol O-methyltransferase: K6L26_14910.
* 5-Oxoproline <=> L-Glutamate. ATP + 5-Oxoproline + 2 H2O <=> ADP + Orthophosphate + L-Glutamate (R00251, EC 3.5.2.9). Catalysed by 5-oxoprolinase (ATP-hydrolysing) subunit A: K6L26_05255.
* Propanoate <=> Propanoyl-CoA. ATP + Propanoate + CoA <=> AMP + Diphosphate + Propanoyl-CoA (R00925, EC 6.2.1.1, 6.2.1.17). Catalysed by acetyl-CoA synthetase: acs, K6L26_07015; propionyl-CoA synthetase: K6L26_08315.
* Propanoate <=> Propanoyl phosphate. ATP + Propanoate <=> ADP + Propanoyl phosphate (R01353, EC 2.7.2.1). Catalysed by acetate kinase: K6L26_27975.
* D-Tagatose 6-phosphate <=> D-Tagatose 1,6-bisphosphate. D-Tagatose 6-phosphate + ATP <=> D-Tagatose 1,6-bisphosphate + ADP (R03236, EC 2.7.1.11). Catalysed by ATP-dependent phosphofructokinase / diphosphate-dependent phosphofructokinase: K6L26_20965.
* myo-Inositol 4-phosphate <=> myo-Inositol. myo-Inositol 4-phosphate + H2O <=> myo-Inositol + Orthophosphate (R01186, EC 3.1.3.25). Catalysed by myo-inositol-1(or 4)-monophosphatase: K6L26_17390, K6L26_17865, K6L26_19240.
* Agmatine <=> N-Carbamoylputrescine. Agmatine + H2O <=> N-Carbamoylputrescine + Ammonia (R01416, EC 3.5.3.12). Catalysed by agmatine deiminase: K6L26_14290.
* N-Carbamoylputrescine <=> Putrescine. N-Carbamoylputrescine + H2O <=> Putrescine + CO2 + Ammonia (R01152, EC 3.5.1.53). Catalysed by N-carbamoylputrescine amidase: K6L26_14285.
* 4-Aminobutyraldehyde <=> 4-Aminobutanoate. 4-Aminobutyraldehyde + NADP+ + H2O <=> 4-Aminobutanoate + NADPH + H+ (R01986, EC 1.2.1.3). Catalysed by aldehyde dehydrogenase (NAD+): K6L26_06115, K6L26_09125, K6L26_11230, K6L26_11280, K6L26_18280, K6L26_20225, K6L26_21565, K6L26_27740, K6L26_30030, K6L26_30105.
* 4-Aminobutyraldehyde <=> 4-Aminobutanoate. 4-Aminobutyraldehyde + NAD+ + H2O <=> 4-Aminobutanoate + NADH + H+ (R02549, EC 1.2.1.3). Catalysed by aldehyde dehydrogenase (NAD+): K6L26_06115, K6L26_09125, K6L26_11230, K6L26_11280, K6L26_18280, K6L26_20225, K6L26_21565, K6L26_27740, K6L26_30030, K6L26_30105.
* N-Methylputrescine <=> 1-Methylpyrrolinium. N-Methylputrescine + Oxygen + H+ <=> 1-Methylpyrrolinium + Hydrogen peroxide + Ammonia (R04027, EC 1.4.3.21). Catalysed by primary-amine oxidase: K6L26_07055, K6L26_14480, K6L26_20295.
* L-Noradrenaline <=> 3,4-Dihydroxymandelaldehyde. L-Noradrenaline + H2O + Oxygen <=> 3,4-Dihydroxymandelaldehyde + Ammonia + Hydrogen peroxide (R02532, EC 1.4.3.4). Catalysed by monoamine oxidase: K6L26_16370, K6L26_22540, K6L26_30410.
* 3,4-Dihydroxymandelaldehyde <=> L-Adrenaline. L-Adrenaline + H2O + Oxygen <=> 3,4-Dihydroxymandelaldehyde + Methylamine + Hydrogen peroxide (R02919, EC 1.4.3.4). Catalysed by monoamine oxidase: K6L26_16370, K6L26_22540, K6L26_30410.
* L-Adrenaline <=> L-Metanephrine. S-Adenosyl-L-methionine + L-Adrenaline <=> S-Adenosyl-L-homocysteine + L-Metanephrine (R02920, EC 2.1.1.6). Catalysed by catechol O-methyltransferase: K6L26_14910.
* L-Metanephrine <=> 3-Methoxy-4-hydroxyphenylglycolaldehyde. L-Metanephrine + H2O + Oxygen <=> 3-Methoxy-4-hydroxyphenylglycolaldehyde + Hydrogen peroxide + Methylamine (R04894, EC 1.4.3.4). Catalysed by monoamine oxidase: K6L26_16370, K6L26_22540, K6L26_30410.
* 3,4-Dihydroxymandelaldehyde <=> 3,4-Dihydroxyphenylethyleneglycol. 3,4-Dihydroxyphenylethyleneglycol + NAD+ <=> 3,4-Dihydroxymandelaldehyde + NADH + H+ (R04880, EC 1.1.1.1). Catalysed by alcohol dehydrogenase: K6L26_13760, K6L26_16085, K6L26_22490, K6L26_29605; S-(hydroxymethyl)glutathione dehydrogenase / alcohol dehydrogenase: K6L26_00310, K6L26_06080, K6L26_21720; alcohol dehydrogenase, propanol-preferring: K6L26_12660, K6L26_15475, K6L26_16860.
* 3,4-Dihydroxyphenylethyleneglycol <=> 3-Methoxy-4-hydroxyphenylethyleneglycol. S-Adenosyl-L-methionine + 3,4-Dihydroxyphenylethyleneglycol <=> S-Adenosyl-L-homocysteine + 3-Methoxy-4-hydroxyphenylethyleneglycol (R04881, EC 2.1.1.6). Catalysed by catechol O-methyltransferase: K6L26_14910.
* 3,4-Dihydroxymandelate <=> 3-Methoxy-4-hydroxymandelate. S-Adenosyl-L-methionine + 3,4-Dihydroxymandelate <=> S-Adenosyl-L-homocysteine + 3-Methoxy-4-hydroxymandelate (R04887, EC 2.1.1.6). Catalysed by catechol O-methyltransferase: K6L26_14910.
* L-Noradrenaline <=> L-Normetanephrine. S-Adenosyl-L-methionine + L-Noradrenaline <=> S-Adenosyl-L-homocysteine + L-Normetanephrine (R02534, EC 2.1.1.6). Catalysed by catechol O-methyltransferase: K6L26_14910.
* L-Normetanephrine <=> 3-Methoxy-4-hydroxyphenylglycolaldehyde. L-Normetanephrine + H2O + Oxygen <=> 3-Methoxy-4-hydroxyphenylglycolaldehyde + Ammonia + Hydrogen peroxide (R04893, EC 1.4.3.4). Catalysed by monoamine oxidase: K6L26_16370, K6L26_22540, K6L26_30410.
* L-Glutamate 5-semialdehyde <=> L-Glutamate. L-Glutamate 5-semialdehyde + NAD+ + H2O <=> L-Glutamate + NADH + H+ (R00245, EC 1.2.1.88). Catalysed by 1-pyrroline-5-carboxylate dehydrogenase: pruA.
* 3'-Phosphoadenylyl sulfate <=> Adenylyl sulfate. 3'-Phosphoadenylyl sulfate + H2O <=> Adenylyl sulfate + Orthophosphate (R00508, EC 3.1.3.7). Catalysed by 3'(2'), 5'-bisphosphate nucleotidase: K6L26_10235, K6L26_14115; bifunctional oligoribonuclease and PAP phosphatase NrnA: K6L26_19870.
* UDP-L-arabinose <=> UDP-L-arabinofuranose (R09009, EC 5.4.99.9). Catalysed by UDP-galactopyranose mutase: glf.
* sn-Glycerol 3-phosphate <=> Glycerol. sn-Glycerol 3-phosphate + H2O <=> Glycerol + Orthophosphate (R00841, EC 3.1.3.21). Catalysed by glycerol-1-phosphatase: K6L26_14845.
* sn-Glycerol 3-phosphate <=> Glycerone phosphate. sn-Glycerol 3-phosphate + NAD+ <=> Glycerone phosphate + NADH + H+ (R00842, EC 1.1.1.94). Catalysed by glycerol-3-phosphate dehydrogenase (NAD(P)+): K6L26_26380.
* sn-Glycerol 3-phosphate <=> Glycerone phosphate. sn-Glycerol 3-phosphate + NADP+ <=> Glycerone phosphate + NADPH + H+ (R00844, EC 1.1.1.94). Catalysed by glycerol-3-phosphate dehydrogenase (NAD(P)+): K6L26_26380.
* sn-Glycerol 3-phosphate <=> Glycerol. ATP + Glycerol <=> ADP + sn-Glycerol 3-phosphate (R00847, EC 2.7.1.30). Catalysed by glycerol kinase: glpK (K6L26_04210), K6L26_05395.
* sn-Glycerol 3-phosphate <=> Glycerone phosphate. sn-Glycerol 3-phosphate + FAD <=> Glycerone phosphate + FADH2 (R00848, EC 1.1.5.3). Catalysed by glycerol-3-phosphate dehydrogenase: K6L26_05390, K6L26_13105, K6L26_23740.
* Acylglycerone phosphate <=> O-Alkylglycerone phosphate. Acylglycerone phosphate + Long-chain alcohol <=> O-Alkylglycerone phosphate + Long-chain acid anion (R04311, EC 2.5.1.26). Catalysed by alkyldihydroxyacetonephosphate synthase: K6L26_13095.
* 1,2-Diacyl-sn-glycerol <=> Phosphatidate. ATP + 1,2-Diacyl-sn-glycerol <=> ADP + Phosphatidate (R02240, EC 2.7.1.107). Catalysed by diacylglycerol kinase (ATP): K6L26_13090.
* N-Acetyl-D-glucosamine 6-phosphate <=> D-Glucosamine 6-phosphate. N-Acetyl-D-glucosamine 6-phosphate + H2O <=> D-Glucosamine 6-phosphate + Acetate (R02059, EC 3.5.1.25). Catalysed by N-acetylglucosamine-6-phosphate deacetylase: nagA (K6L26_22135).
* Ethanolamine <=> Acetaldehyde. Ethanolamine <=> Acetaldehyde + Ammonia (R00749, EC 4.3.1.7). Catalysed by ethanolamine ammonia-lyase large subunit: K6L26_24860; ethanolamine ammonia-lyase small subunit: eutC (K6L26_24855).
* CDP-diacylglycerol <=> Phosphatidylglycerophosphate. CDP-diacylglycerol + sn-Glycerol 3-phosphate <=> CMP + Phosphatidylglycerophosphate (R01801, EC 2.7.8.5). Catalysed by CDP-diacylglycerol---glycerol-3-phosphate 3-phosphatidyltransferase: pgsA (K6L26_19540).
* CDP-diacylglycerol + Phosphatidylglycerol <=> Cardiolipin. Phosphatidylglycerol + CDP-diacylglycerol <=> Cardiolipin + CMP (R02030, EC 2.7.8.41). Catalysed by cardiolipin synthase (CMP-forming): K6L26_15290.
* D-Glucose 6-phosphate <=> D-Glucose. ATP + D-Glucose <=> ADP + D-Glucose 6-phosphate (R00299, EC 2.7.1.2). Catalysed by glucokinase: K6L26_25705.
* D-Glucose 6-phosphate <=> D-Fructose 6-phosphate (R00771, EC 5.3.1.9). Catalysed by glucose-6-phosphate isomerase: pgi.
* D-Glucose 6-phosphate <=> 1D-myo-Inositol 3-phosphate (R07324, EC 5.5.1.4). Catalysed by myo-inositol-1-phosphate synthase: K6L26_01445.
* Glutathione <=> Cys-Gly. Glutathione + H2O <=> Cys-Gly + L-Glutamate (R00494, EC 3.4.19.13). Catalysed by gamma-glutamyltranspeptidase / glutathione hydrolase: ggt (K6L26_18085).
* Cys-Gly <=> Glycine + L-Cysteine. Cys-Gly + H2O <=> L-Cysteine + Glycine (R00899, EC 3.4.11.1, 3.4.11.2). Catalysed by leucyl aminopeptidase: K6L26_13375; aminopeptidase N: pepN (K6L26_11885).
* Glutathione <=> (5-L-Glutamyl)-L-amino acid. Glutathione + L-Amino acid <=> Cys-Gly + (5-L-Glutamyl)-L-amino acid (R01262, EC 2.3.2.2). Catalysed by gamma-glutamyltranspeptidase / glutathione hydrolase: ggt.
* R-S-Glutathione <=> R-S-Cysteinylglycine. R-S-Glutathione + H2O <=> R-S-Cysteinylglycine + L-Glutamate (R03916, EC 2.3.2.2). Catalysed by gamma-glutamyltranspeptidase / glutathione hydrolase: ggt.
* R-S-Cysteinylglycine <=> S-Substituted L-cysteine. R-S-Cysteinylglycine + H2O <=> S-Substituted L-cysteine + Glycine (R04951, EC 3.4.11.1, 3.4.11.2). Catalysed by leucyl aminopeptidase: K6L26_13375; aminopeptidase N: pepN.
* Glutathione disulfide <=> Glutathione. Hydrogen peroxide + 2 Glutathione <=> Glutathione disulfide + 2 H2O (R00274, EC 1.11.1.9). Catalysed by glutathione peroxidase: K6L26_06240.
* L-Fuculose 1-phosphate <=> Glycerone phosphate. L-Fuculose 1-phosphate <=> Glycerone phosphate + (S)-Lactaldehyde (R02262, EC 4.1.2.17). Catalysed by L-fuculose-phosphate aldolase: K6L26_22670.
* Nitroalkane <=> Nitrite. Ethylnitronate + Oxygen + Reduced FMN <=> Acetaldehyde + Nitrite + FMN + H2O (R00025, EC 1.13.12.16). Catalysed by nitronate monooxygenase: K6L26_10275, K6L26_24210.
* (R)-Malate <=> Pyruvate. (R)-Malate + NAD+ <=> Pyruvate + CO2 + NADH + H+ (R00215, EC 1.1.1.83). Catalysed by tartrate dehydrogenase/decarboxylase / D-malate dehydrogenase: K6L26_29160.
* L-Asparagine <=> L-Aspartate. L-Asparagine + H2O <=> L-Aspartate + Ammonia (R00485, EC 3.5.1.1). Catalysed by L-asparaginase: K6L26_17585.
* Formamide <=> Ammonia. Formamide + H2O <=> Formate + Ammonia (R00524, EC 3.5.1.49). Catalysed by formamidase: K6L26_12870.
* L-Asparagine <=> L-Aspartate. ATP + L-Aspartate + L-Glutamine + H2O <=> AMP + Diphosphate + L-Asparagine + L-Glutamate (R00578, EC 6.3.5.4). Catalysed by asparagine synthase (glutamine-hydrolysing): asnB (K6L26_13430), K6L26_20010.
* ITP <=> IMP. ITP + H2O <=> IMP + Diphosphate (R00720, EC 3.6.1.66). Catalysed by XTP/dITP diphosphohydrolase: rdgB; nucleoside triphosphate diphosphatase: K6L26_08225.
* ITP <=> IDP. ATP + IDP <=> ADP + ITP (R00722, EC 2.7.4.6). Catalysed by nucleoside-diphosphate kinase: ndk.
* Ethanol <=> Acetaldehyde. Ethanol + NADP+ <=> Acetaldehyde + NADPH + H+ (R00746, EC 1.1.1.2). Catalysed by alcohol dehydrogenase (NADP+): K6L26_21170.
* Ethanol <=> Acetaldehyde. Ethanol + NAD+ <=> Acetaldehyde + NADH + H+ (R00754, EC 1.1.1.1). Catalysed by alcohol dehydrogenase: K6L26_13760, K6L26_16085, K6L26_22490, K6L26_29605; S-(hydroxymethyl)glutathione dehydrogenase / alcohol dehydrogenase: K6L26_00310, K6L26_06080, K6L26_21720; alcohol dehydrogenase, propanol-preferring: K6L26_12660, K6L26_15475, K6L26_16860.
* D-Sorbitol <=> D-Fructose. D-Sorbitol + NAD+ <=> D-Fructose + NADH + H+ (R00875, EC 1.1.1.14). Catalysed by L-iditol 2-dehydrogenase: K6L26_17985, K6L26_24690.
* Dolichyl phosphate D-mannose <=> GDP-mannose + Dolichyl phosphate. GDP-mannose + Dolichyl phosphate <=> GDP + Dolichyl phosphate D-mannose (R01009, EC 2.4.1.83). Catalysed by dolichol-phosphate mannosyltransferase: K6L26_14455.
* D-Ribose <=> D-Ribose 5-phosphate. ATP + D-Ribose <=> ADP + D-Ribose 5-phosphate (R01051, EC 2.7.1.15). Catalysed by ribokinase: K6L26_12150.
* Butanal <=> Butanoyl-CoA. Butanal + CoA + NAD+ <=> Butanoyl-CoA + NADH + H+ (R01172, EC 1.2.1.10). Catalysed by acetaldehyde dehydrogenase: K6L26_05670.
* O-Acetyl-L-homoserine <=> L-Homocysteine. O-Acetyl-L-homoserine + Hydrogen sulfide <=> L-Homocysteine + Acetate (R01287, EC 2.5.1.49). Catalysed by O-acetylhomoserine (thiol)-lyase: K6L26_24255.
* Cob(I)alamin <=> Cobamide coenzyme. ATP + Cob(I)alamin <=> Triphosphate + Cobamide coenzyme (R01492, EC 2.5.1.17). Catalysed by cob(I)alamin adenosyltransferase: K6L26_10470; cob(I)alamin adenosyltransferase: cobO.
